Pathway: Metabolic pathways - Aequoribacter fuscus (part 6 of 7)
KEGG pathway afus01100
Organism: Aequoribacter fuscus (Prokaryotes > Bacteria > other Gammaproteobacteria > Aequoribacter)
Derived from the reference map by orthology, which does not show that the pathway is active here.

Further reactions:
- 2-Phenylacetamide <=> Phenylacetic acid. 2-Phenylacetamide + H2O <=> Phenylacetic acid + Ammonia (R02540, EC 3.5.1.4). Catalysed by amidase: EYZ66_00430, EYZ66_11310.
- L-Phenylalanine <=> 2-Phenylacetamide. L-Phenylalanine + Oxygen <=> 2-Phenylacetamide + CO2 (R00698, EC 1.11.1.21). Catalysed by catalase-peroxidase: katG (EYZ66_08220).
- Mandelonitrile <=> Prunasin. Prunasin + H2O <=> Mandelonitrile + D-Glucose (R02558, EC 3.2.1.21). Catalysed by beta-glucosidase: EYZ66_02915, EYZ66_04770, EYZ66_13910.
- Prunasin <=> Amygdalin. Prunasin + D-Glucose <=> Amygdalin + H2O (R02985, EC 3.2.1.21). Catalysed by beta-glucosidase: EYZ66_02915, EYZ66_04770, EYZ66_13910.
- Quercetin <=> Isoquercitrin. Isoquercitrin + H2O <=> Quercetin + beta-D-Glucose (R13065, EC 3.2.1.21). Catalysed by beta-glucosidase: EYZ66_02915, EYZ66_04770, EYZ66_13910.
- 4-Coumaryl alcohol <=> p-Hydroxyphenyl lignin (R04007, EC 1.11.1.21). Catalysed by catalase-peroxidase: katG.
- Coniferyl alcohol <=> Guaiacyl lignin (R02596, EC 1.11.1.21). Catalysed by catalase-peroxidase: katG.
- Sinapyl alcohol <=> Syringyl lignin (R03919, EC 1.11.1.21). Catalysed by catalase-peroxidase: katG.
- Itaconate <=> Itaconyl-CoA. ATP + Itaconate + CoA <=> ADP + Orthophosphate + Itaconyl-CoA (R02404, EC 6.2.1.5). Catalysed by succinyl-CoA synthetase alpha subunit: sucD; succinyl-CoA synthetase beta subunit: EYZ66_07280.
- D-Fructose 6-phosphate <=> D-Fructose 1,6-bisphosphate. Diphosphate + D-Fructose 6-phosphate <=> Orthophosphate + D-Fructose 1,6-bisphosphate (R00764, EC 2.7.1.90). Catalysed by ATP-dependent phosphofructokinase / diphosphate-dependent phosphofructokinase: EYZ66_03060.
- GTP <=> GMP. GTP + H2O <=> GMP + Diphosphate (R00426, EC 3.6.1.9). Catalysed by nucleoside triphosphate diphosphatase: EYZ66_07625.
- GTP <=> Guanosine 3'-diphosphate 5'-triphosphate. ATP + GTP <=> AMP + Guanosine 3'-diphosphate 5'-triphosphate (R00429, EC 2.7.6.5). Catalysed by GTP pyrophosphokinase: EYZ66_07630; GTP diphosphokinase / guanosine-3',5'-bis(diphosphate) 3'-diphosphatase: EYZ66_13985.
- Guanosine 3'-diphosphate 5'-triphosphate <=> Guanosine 3',5'-bis(diphosphate). Guanosine 3'-diphosphate 5'-triphosphate + H2O <=> Guanosine 3',5'-bis(diphosphate) + Orthophosphate (R03409, EC 3.6.1.11, 3.6.1.40). Catalysed by exopolyphosphatase / guanosine-5'-triphosphate,3'-diphosphate pyrophosphatase: EYZ66_09460.
- Guanosine 3',5'-bis(diphosphate) <=> GDP. Guanosine 3',5'-bis(diphosphate) + H2O <=> GDP + Diphosphate (R00336, EC 3.1.7.2). Catalysed by GTP diphosphokinase / guanosine-3',5'-bis(diphosphate) 3'-diphosphatase: EYZ66_13985.
- GDP <=> GTP. GTP + Pyruvate <=> GDP + Phosphoenolpyruvate (R00430, EC 2.7.1.40). Catalysed by pyruvate kinase: pyk.
- GTP <=> 3',5'-Cyclic GMP. GTP <=> 3',5'-Cyclic GMP + Diphosphate (R00434, EC 4.6.1.1). Catalysed by adenylate cyclase: EYZ66_08820.
- Xanthosine 5'-phosphate <=> Xanthosine. Xanthosine 5'-phosphate + H2O <=> Xanthosine + Orthophosphate (R02719, EC 3.1.3.5). Catalysed by 5'-nucleotidase: EYZ66_07060.
- Xanthosine <=> Xanthine. Xanthosine + Orthophosphate <=> Xanthine + alpha-D-Ribose 1-phosphate (R02297, EC 2.4.2.1). Catalysed by purine/pyrimidine-nucleoside phosphorylase: EYZ66_04610.
- dGTP <=> dGMP. dGTP + H2O <=> dGMP + Diphosphate (R01855, EC 3.6.1.-). Catalysed by XTP/dITP diphosphohydrolase: rdgB (EYZ66_13520).
- Deoxyguanosine <=> dGMP. dGMP + H2O <=> Deoxyguanosine + Orthophosphate (R01968, EC 3.1.3.5). Catalysed by 5'-nucleotidase: EYZ66_07060.
- Dihydrofolate <=> Folate. Dihydrofolate + NAD+ <=> Folate + NADH + H+ (R02235, EC 1.5.1.3). Catalysed by dihydrofolate reductase: EYZ66_12260.
- Folate <=> Tetrahydrofolate. Tetrahydrofolate + 2 NAD+ <=> Folate + 2 NADH + 2 H+ (R00937, EC 1.5.1.3). Catalysed by dihydrofolate reductase: EYZ66_12260.
- Tetrahydrofolate <=> 10-Formyltetrahydrofolate. 10-Formyltetrahydrofolate + H2O <=> Formate + Tetrahydrofolate (R00944, EC 3.5.1.10). Catalysed by formyltetrahydrofolate deformylase: purU (EYZ66_00465).
- Folinic acid <=> 5,10-Methenyltetrahydrofolate. ATP + Folinic acid + H+ <=> ADP + Orthophosphate + 5,10-Methenyltetrahydrofolate (R02301, EC 6.3.3.2). Catalysed by 5-formyltetrahydrofolate cyclo-ligase: EYZ66_12335.
- Tetrahydrofolate <=> 10-Formyltetrahydrofolate. L-Methionyl-tRNA + 10-Formyltetrahydrofolate <=> Tetrahydrofolate + N-Formylmethionyl-tRNA (R03940, EC 2.1.2.9). Catalysed by methionyl-tRNA formyltransferase: EYZ66_00060.
- Tetrahydrofolate <=> 5,10-Methenyltetrahydrofolate. 5'-Phosphoribosylglycinamide + 5,10-Methenyltetrahydrofolate + H2O <=> 5'-Phosphoribosyl-N-formylglycinamide + Tetrahydrofolate (R04326, EC 2.1.2.2). Catalysed by phosphoribosylglycinamide formyltransferase 1: EYZ66_04970.
- Folate <=> Tetrahydrofolate. Tetrahydrofolate + 2 NADP+ <=> Folate + 2 NADPH + 2 H+ (R00940, EC 1.5.1.3). Catalysed by dihydrofolate reductase: EYZ66_12260.
- Dihydrofolate <=> Folate. Dihydrofolate + NADP+ <=> Folate + NADPH + H+ (R02236, EC 1.5.1.3). Catalysed by dihydrofolate reductase: EYZ66_12260.
- Thiosulfate <=> Sulfite. Thiosulfate + Cyanide ion <=> Sulfite + Thiocyanate (R01931, EC 2.8.1.1). Catalysed by thiosulfate/3-mercaptopyruvate sulfurtransferase: EYZ66_05570; thiosulfate sulfurtransferase: EYZ66_05915.
- P1,P4-Bis(5'-adenosyl)tetraphosphate <=> ADP. P1,P4-Bis(5'-adenosyl)tetraphosphate + H2O <=> 2 ADP (R00125, EC 3.6.1.41). Catalysed by bis(5'-nucleosyl)-tetraphosphatase (symmetrical): EYZ66_00575.
- Adenosine <=> Adenine. Adenosine + Orthophosphate <=> Adenine + alpha-D-Ribose 1-phosphate (R01561, EC 2.4.2.1). Catalysed by purine-nucleoside/S-methyl-5'-thioadenosine phosphorylase / adenosine deaminase: pgeF; purine/pyrimidine-nucleoside phosphorylase: EYZ66_04610.
- ATP <=> AMP. ATP + H2O <=> AMP + Diphosphate (R00087, EC 3.6.1.9). Catalysed by nucleoside triphosphate diphosphatase: EYZ66_07625.
- ATP <=> 3',5'-Cyclic AMP. ATP <=> 3',5'-Cyclic AMP + Diphosphate (R00089, EC 4.6.1.1). Catalysed by adenylate cyclase: EYZ66_08820.
- 3',5'-Cyclic AMP <=> AMP. 3',5'-Cyclic AMP + H2O <=> AMP (R00191, EC 3.1.4.53). Catalysed by 3',5'-cyclic-AMP phosphodiesterase: cpdA (EYZ66_00295).
- dATP <=> dADP. dATP + Pyruvate <=> dADP + Phosphoenolpyruvate (R01138, EC 2.7.1.40). Catalysed by pyruvate kinase: pyk.
- dADP <=> dAMP. ATP + dAMP <=> ADP + dADP (R01547, EC 2.7.4.3). Catalysed by adenylate kinase: EYZ66_07620.
- dAMP <=> Deoxyadenosine. dAMP + H2O <=> Deoxyadenosine + Orthophosphate (R02088, EC 3.1.3.5). Catalysed by 5'-nucleotidase: EYZ66_07060.
- L-Methionine <=> L-Methionine S-oxide. L-Methionine + Thioredoxin disulfide + H2O <=> L-Methionine S-oxide + Thioredoxin (R02025, EC 1.8.4.14). Catalysed by L-methionine (R)-S-oxide reductase: EYZ66_12115.
- Cob(I)yrinate a,c diamide <=> Adenosyl cobyrinate a,c diamide. Cob(I)yrinate a,c diamide + ATP <=> Adenosyl cobyrinate a,c diamide + Triphosphate (R05220, EC 2.5.1.17). Catalysed by cob(I)alamin adenosyltransferase: cobO.
- Dimethylallyl diphosphate <=> tRNA containing 6-isopentenyladenosine. Dimethylallyl diphosphate + tRNA adenine <=> Diphosphate + tRNA containing 6-isopentenyladenosine (R01122, EC 2.5.1.75). Catalysed by tRNA dimethylallyltransferase: miaA (EYZ66_12080).
- 3-Methyl-2-oxobutanoic acid <=> L-Valine. L-Valine + Pyruvate <=> 3-Methyl-2-oxobutanoic acid + L-Alanine (R01215, EC 2.6.1.66). Catalysed by valine--pyruvate aminotransferase: EYZ66_10005.
- D-Fructose <=> D-Fructose 6-phosphate. ATP + D-Fructose <=> ADP + D-Fructose 6-phosphate (R00760, EC 2.7.1.4). Catalysed by fructokinase: EYZ66_02345.
- D-Fructose 1-phosphate <=> Glycerone phosphate. D-Fructose 1-phosphate <=> Glycerone phosphate + D-Glyceraldehyde (R02568, EC 4.1.2.13). Catalysed by fructose-bisphosphate aldolase, class II: EYZ66_13420.
- beta-D-Glucose <=> beta-D-Glucose 6-phosphate. ATP + beta-D-Glucose <=> ADP + beta-D-Glucose 6-phosphate (R01600, EC 2.7.1.2). Catalysed by glucokinase: glk.
- CTP <=> CMP. CTP + H2O <=> CMP + Diphosphate (R00515, EC 3.6.1.9, 3.6.1.-). Catalysed by nucleoside triphosphate diphosphatase: EYZ66_07625; nucleoside triphosphate pyrophosphatase: EYZ66_10930.
- CMP <=> Cytidine. CMP + H2O <=> Cytidine + Orthophosphate (R00511, EC 3.1.3.5). Catalysed by 5'-nucleotidase: EYZ66_07060.
- Uracil <=> Cytosine. Cytosine + H2O <=> Uracil + Ammonia (R00974, EC 3.5.4.1). Catalysed by cytosine/creatinine deaminase: EYZ66_03715.
- Cytidine <=> Cytosine. Cytidine + Orthophosphate <=> Cytosine + alpha-D-Ribose 1-phosphate (R02296, EC 2.4.2.2). Catalysed by purine/pyrimidine-nucleoside phosphorylase: EYZ66_04610.
- CMP <=> Cytidine. ATP + Cytidine <=> ADP + CMP (R00513, EC 2.7.1.48). Catalysed by uridine kinase: EYZ66_09110.
- CMP <=> Cytidine. UTP + Cytidine <=> UDP + CMP (R00516). Catalysed by uridine kinase: EYZ66_09110.
- CMP <=> Cytidine. GTP + Cytidine <=> GDP + CMP (R00517, EC 2.7.1.48). Catalysed by uridine kinase: EYZ66_09110.
- CMP <=> Cytidine. dATP + Cytidine <=> dADP + CMP (R01548). Catalysed by uridine kinase: EYZ66_09110.
- CMP <=> Cytidine. dGTP + Cytidine <=> dGDP + CMP (R02091). Catalysed by uridine kinase: EYZ66_09110.
- CMP <=> Cytidine. dCTP + Cytidine <=> dCDP + CMP (R02371). Catalysed by uridine kinase: EYZ66_09110.
- CMP <=> Cytidine. dUTP + Cytidine <=> dUDP + CMP (R02372). Catalysed by uridine kinase: EYZ66_09110.
- CDP <=> CMP. ATP + CMP <=> ADP + CDP (R00512, EC 2.7.4.25). Catalysed by CMP/dCMP kinase: EYZ66_10315.
- dCTP <=> dUTP. dCTP + H2O <=> dUTP + Ammonia (R02325, EC 3.5.4.13). Catalysed by dCTP deaminase: EYZ66_04960.
- dUDP <=> dUMP. ATP + dUMP <=> ADP + dUDP (R02098, EC 2.7.4.9). Catalysed by dTMP kinase: EYZ66_06700.
- Glutaconyl-1-CoA <=> Crotonoyl-CoA. Glutaconyl-1-CoA <=> Crotonoyl-CoA + CO2 (R03028, EC 1.3.8.6, 7.2.4.5). Catalysed by carboxybiotin decarboxylase: EYZ66_09860.
- D-Lysine <=> 6-Amino-2-oxohexanoate. D-Lysine + 2-Oxo acid <=> 6-Amino-2-oxohexanoate + D-Amino acid (R02851, EC 2.6.1.21). Catalysed by D-alanine transaminase: EYZ66_07940.
- L-Serine <=> 5,10-Methylenetetrahydromethanopterin. L-Serine + 5,6,7,8-Tetrahydromethanopterin <=> 5,10-Methylenetetrahydromethanopterin + Glycine + H2O (R09099, EC 2.1.2.1). Catalysed by glycine hydroxymethyltransferase: EYZ66_01290, EYZ66_11355.
- N-Acetyl-D-glucosamine <=> N-Acetyl-alpha-D-glucosamine 1-phosphate. N-Acetyl-D-glucosamine + ATP <=> N-Acetyl-alpha-D-glucosamine 1-phosphate + ADP (R08968, EC 2.7.1.162, 2.7.1.-). Catalysed by N-acetylmuramate 1-kinase: EYZ66_00605.
- Uroporphyrinogen I <=> Coproporphyrinogen I. Uroporphyrinogen I <=> Coproporphyrinogen I + 4 CO2 (R04972, EC 4.1.1.37). Catalysed by uroporphyrinogen decarboxylase: EYZ66_13190.
- Heme <=> Heme O. Heme + H2O + trans,trans-Farnesyl diphosphate <=> Heme O + Diphosphate (R07411, EC 2.5.1.141). Catalysed by heme o synthase: EYZ66_00145.
- Heme O <=> Heme A. Heme O + H2O + 2 Acceptor <=> Heme A + 2 Reduced acceptor (R07412, EC 1.17.99.9). Catalysed by heme a synthase: EYZ66_11120.
- Hydroxyproline <=> L-1-Pyrroline-3-hydroxy-5-carboxylate. Hydroxyproline + NAD+ <=> L-1-Pyrroline-3-hydroxy-5-carboxylate + NADH + H+ (R03291, EC 1.5.1.2). Catalysed by pyrroline-5-carboxylate reductase: EYZ66_13495.
- Hydroxyproline <=> L-1-Pyrroline-3-hydroxy-5-carboxylate. Hydroxyproline + NADP+ <=> L-1-Pyrroline-3-hydroxy-5-carboxylate + NADPH + H+ (R03293, EC 1.5.1.2). Catalysed by pyrroline-5-carboxylate reductase: EYZ66_13495.
- alpha-D-Ribose 1-phosphate <=> D-Ribose 5-phosphate (R01057, EC 5.4.2.2). Catalysed by phosphoglucomutase: EYZ66_13940; phosphomannomutase / phosphoglucomutase: EYZ66_13600.
- UMP <=> UTP. UTP + H2O <=> UMP + Diphosphate (R00662, EC 3.6.1.9, 3.6.1.-). Catalysed by nucleoside triphosphate diphosphatase: EYZ66_07625; nucleoside triphosphate pyrophosphatase: EYZ66_10930.
- UMP <=> Uridine. UMP + H2O <=> Uridine + Orthophosphate (R00963, EC 3.1.3.5). Catalysed by 5'-nucleotidase: EYZ66_07060.
- UMP <=> Uridine. UTP + Uridine <=> UDP + UMP (R00967). Catalysed by uridine kinase: EYZ66_09110.
- UMP <=> Uridine. GTP + Uridine <=> GDP + UMP (R00968, EC 2.7.1.48). Catalysed by uridine kinase: EYZ66_09110.
- UMP <=> Uridine. ITP + Uridine <=> IDP + UMP (R00970). Catalysed by uridine kinase: EYZ66_09110.
- UMP <=> Uridine. dGTP + Uridine <=> dGDP + UMP (R01880). Catalysed by uridine kinase: EYZ66_09110.
- UMP <=> Uridine. dTTP + Uridine <=> dTDP + UMP (R02097). Catalysed by uridine kinase: EYZ66_09110.
- UMP <=> Uridine. dCTP + Uridine <=> dCDP + UMP (R02327). Catalysed by uridine kinase: EYZ66_09110.
- UMP <=> Uridine. dUTP + Uridine <=> dUDP + UMP (R02332). Catalysed by uridine kinase: EYZ66_09110.
- Riboflavin <=> FMN. FMN + H2O <=> Riboflavin + Orthophosphate (R00548, EC 3.1.3.102). Catalysed by FMN hydrolase / 5-amino-6-(5-phospho-D-ribitylamino)uracil phosphatase: EYZ66_11935.
- Thiamin diphosphate <=> Thiamin monophosphate. Thiamin diphosphate + H2O <=> Thiamin monophosphate + Orthophosphate (R00615, EC 3.6.1.-). Catalysed by ribosome biogenesis GTPase / thiamine phosphate phosphatase: rsgA.
- Thiamin diphosphate <=> Thiamin triphosphate. Thiamin diphosphate + ADP <=> Thiamin triphosphate + AMP (R11319, EC 2.7.4.3). Catalysed by adenylate kinase: EYZ66_07620.
- Inositol 1-phosphate <=> myo-Inositol. Inositol 1-phosphate + H2O <=> myo-Inositol + Orthophosphate (R01185, EC 3.1.3.25). Catalysed by myo-inositol-1(or 4)-monophosphatase: EYZ66_08140.
- Menaquinone <=> Menaquinol. Menaquinone + H+ + NADH <=> Menaquinol + NAD+ (R02964, EC 1.6.5.2). Catalysed by NAD(P)H dehydrogenase (quinone): wrbA (EYZ66_05015).
- 2-Polyprenyl-6-methoxyphenol <=> 2-Polyprenyl-6-methoxy-1,4-benzoquinone. 2-Polyprenyl-6-methoxyphenol + Oxygen <=> 2-Polyprenyl-6-methoxy-1,4-benzoquinone + H2O (R08773, EC 1.14.13.-). Catalysed by 2-octaprenyl-6-methoxyphenol hydroxylase: EYZ66_12305.
- 2-Polyprenyl-6-methoxy-1,4-benzoquinone <=> 2-Polyprenyl-3-methyl-6-methoxy-1,4-benzoquinone. 2-Polyprenyl-6-methoxy-1,4-benzoquinone + S-Adenosyl-L-methionine <=> 2-Polyprenyl-3-methyl-6-methoxy-1,4-benzoquinone + S-Adenosyl-L-homocysteine (R08774). Catalysed by demethylmenaquinone methyltransferase / 2-methoxy-6-polyprenyl-1,4-benzoquinol methylase: ubiE.
- 2-Polyprenyl-3-methyl-6-methoxy-1,4-benzoquinone <=> 2-Polyprenyl-3-methyl-5-hydroxy-6-methoxy-1,4-benzoquinone. 2-Polyprenyl-3-methyl-6-methoxy-1,4-benzoquinone + Reduced acceptor + Oxygen <=> 2-Polyprenyl-3-methyl-5-hydroxy-6-methoxy-1,4-benzoquinone + Acceptor + H2O (R08775, EC 1.14.13.-). Catalysed by 3-demethoxyubiquinol 3-hydroxylase: coq7.
- meso-2,6-Diaminoheptanedioate <=> UDP-N-acetylmuramoyl-L-alanyl-gamma-D-glutamyl-meso-2,6-diaminopimelate. ATP + UDP-N-acetylmuramoyl-L-alanyl-D-glutamate + meso-2,6-Diaminoheptanedioate <=> ADP + Orthophosphate + UDP-N-acetylmuramoyl-L-alanyl-gamma-D-glutamyl-meso-2,6-diaminopimelate (R02788, EC 6.3.2.13). Catalysed by UDP-N-acetylmuramoyl-L-alanyl-D-glutamate--2,6-diaminopimelate ligase: EYZ66_10730.
- UDP-N-acetylmuramoyl-L-alanyl-gamma-D-glutamyl-meso-2,6-diaminopimelate <=> UDP-N-acetylmuramoyl-L-alanyl-D-glutamyl-6-carboxy-L-lysyl-D-alanyl-D-alanine. ATP + UDP-N-acetylmuramoyl-L-alanyl-gamma-D-glutamyl-meso-2,6-diaminopimelate + D-Alanyl-D-alanine <=> ADP + Orthophosphate + UDP-N-acetylmuramoyl-L-alanyl-D-glutamyl-6-carboxy-L-lysyl-D-alanyl-D-alanine (R04617, EC 6.3.2.10). Catalysed by UDP-N-acetylmuramoyl-tripeptide--D-alanyl-D-alanine ligase: murF (EYZ66_10725).
- UDP-N-acetylmuramoyl-L-alanyl-D-glutamyl-6-carboxy-L-lysyl-D-alanyl-D-alanine <=> Undecaprenyl-diphospho-N-acetylmuramoyl-L-alanyl-D-glutamyl-meso-2,6-diaminopimeloyl-D-alanyl-D-alanine. UDP-N-acetylmuramoyl-L-alanyl-D-glutamyl-6-carboxy-L-lysyl-D-alanyl-D-alanine + di-trans,poly-cis-Undecaprenyl phosphate <=> UMP + Undecaprenyl-diphospho-N-acetylmuramoyl-L-alanyl-D-glutamyl-meso-2,6-diaminopimeloyl-D-alanyl-D-alanine (R05630, EC 2.7.8.13). Catalysed by phospho-N-acetylmuramoyl-pentapeptide-transferase: EYZ66_10720.
- Undecaprenyl-diphospho-N-acetylmuramoyl-L-alanyl-D-glutamyl-meso-2,6-diaminopimeloyl-D-alanyl-D-alanine <=> Undecaprenyl-diphospho-N-acetylmuramoyl-(N-acetylglucosamine)-L-alanyl-D-glutamyl-meso-2,6-diaminopimeloyl-D-alanyl-D-alanine. Undecaprenyl-diphospho-N-acetylmuramoyl-L-alanyl-D-glutamyl-meso-2,6-diaminopimeloyl-D-alanyl-D-alanine + UDP-N-acetyl-alpha-D-glucosamine <=> Undecaprenyl-diphospho-N-acetylmuramoyl-(N-acetylglucosamine)-L-alanyl-D-glutamyl-meso-2,6-diaminopimeloyl-D-alanyl-D-alanine + UDP (R05032, EC 2.4.1.227). Catalysed by UDP-N-acetylglucosamine--N-acetylmuramyl-(pentapeptide) pyrophosphoryl-undecaprenol N-acetylglucosamine transferase: murG (EYZ66_10705).
- UDP-glucose <=> D-Glucose 1-phosphate. UDP-glucose + H2O <=> UMP + D-Glucose 1-phosphate (R00287, EC 3.6.1.9). Catalysed by nucleoside triphosphate diphosphatase: EYZ66_07625.
- Sucrose <=> D-Glucose + D-Fructose. Sucrose + H2O <=> D-Fructose + D-Glucose (R00801, EC 3.2.1.20). Catalysed by alpha-glucosidase: EYZ66_09490.
- Sucrose <=> D-Glucose 1-phosphate. Sucrose + Orthophosphate <=> D-Fructose + D-Glucose 1-phosphate (R00803, EC 2.4.1.7). Catalysed by sucrose phosphorylase: EYZ66_04555.
- Cellobiose <=> D-Glucose. Cellobiose + H2O <=> 2 D-Glucose (R00306, EC 3.2.1.21). Catalysed by beta-glucosidase: EYZ66_02915, EYZ66_04770, EYZ66_13910.
- Cellodextrin <=> Cellobiose. Cellodextrin + (n-2) H2O <=> (n-2) D-Glucose + Cellobiose (R02887, EC 3.2.1.21). Catalysed by beta-glucosidase: EYZ66_02915, EYZ66_04770, EYZ66_13910.
- beta-D-Glucoside <=> D-Glucose. beta-D-Glucoside + H2O <=> D-Glucose + ROH (R03527, EC 3.2.1.21). Catalysed by beta-glucosidase: EYZ66_02915, EYZ66_04770, EYZ66_13910.
- D-Glucuronolactone <=> D-Glucarate. D-Glucuronolactone + NAD+ + 2 H2O <=> D-Glucarate + NADH + H+ (R02957, EC 1.2.1.3). Catalysed by aldehyde dehydrogenase (NAD+): EYZ66_03280, EYZ66_07530.
- O-Succinyl-L-homoserine <=> L-Homocysteine. O-Succinyl-L-homoserine + Hydrogen sulfide <=> L-Homocysteine + Succinate (R01288, EC 2.5.1.-). Catalysed by O-succinylhomoserine sulfhydrylase: EYZ66_05720.
- Indole-3-acetaldehyde <=> Indole-3-acetate. Indole-3-acetaldehyde + NAD+ + H2O <=> Indole-3-acetate + NADH + H+ (R02678, EC 1.2.1.3). Catalysed by aldehyde dehydrogenase (NAD+): EYZ66_03280, EYZ66_07530.
- (Indol-3-yl)acetamide <=> Indole-3-acetate. (Indol-3-yl)acetamide + H2O <=> Indole-3-acetate + Ammonia (R03096, EC 3.5.1.4). Catalysed by amidase: EYZ66_00430, EYZ66_11310.
- L-Formylkynurenine <=> Formylanthranilate. L-Formylkynurenine + H2O <=> Formylanthranilate + L-Alanine (R03936, EC 3.7.1.3). Catalysed by kynureninase: kynU.
- Anthranilate <=> L-Kynurenine. L-Kynurenine + H2O <=> Anthranilate + L-Alanine (R00987, EC 3.7.1.3). Catalysed by kynureninase: kynU.
- 3-Hydroxyanthranilate <=> Cinnavalininate. 2 3-Hydroxyanthranilate + 4 Oxygen <=> Cinnavalininate + 2 Superoxide + 2 Hydrogen peroxide + 2 H+ (R02670, EC 1.11.1.21). Catalysed by catalase-peroxidase: katG.
- Nicotinate D-ribonucleotide <=> Deamino-NAD+. Deamino-NAD+ + H2O <=> AMP + Nicotinate D-ribonucleotide (R03004, EC 3.6.1.22, 3.6.1.9). Catalysed by NAD+ diphosphatase: EYZ66_06855; nucleoside triphosphate diphosphatase: EYZ66_07625.
- Nicotinate D-ribonucleotide <=> Nicotinate D-ribonucleoside. Nicotinate D-ribonucleotide + H2O <=> Nicotinate D-ribonucleoside + Orthophosphate (R03346, EC 3.1.3.5). Catalysed by 5'-nucleotidase: EYZ66_07060.
- NAD+ <=> NADP+. ATP + NAD+ <=> ADP + NADP+ (R00104, EC 2.7.1.23). Catalysed by NAD+ kinase: EYZ66_05355.
- NAD+ <=> NADP+. NADPH + NAD+ <=> NADP+ + NADH (R00112, EC 1.6.1.1). Catalysed by NAD(P) transhydrogenase: EYZ66_07780.
- NAD+ <=> NADP+. NADPH + NAD+ + H+ <=> NADP+ + NADH + H+ (R13176, EC 7.1.1.1). Catalysed by proton-translocating NAD(P)+ transhydrogenase subunit alpha: EYZ66_13330, EYZ66_13335; proton-translocating NAD(P)+ transhydrogenase subunit beta: EYZ66_13325.
- dGDP <=> dGTP. dGTP + Pyruvate <=> dGDP + Phosphoenolpyruvate (R01858, EC 2.7.1.40). Catalysed by pyruvate kinase: pyk.
- dGDP <=> dGMP. ATP + dGMP <=> ADP + dGDP (R02090, EC 2.7.4.8). Catalysed by guanylate kinase: EYZ66_13975.
- dCDP <=> dCMP. ATP + dCMP <=> ADP + dCDP (R01665, EC 2.7.4.25). Catalysed by CMP/dCMP kinase: EYZ66_10315.
- 2-(alpha-D-Mannosyl)-3-phosphoglycerate <=> 2-O-(alpha-D-Mannosyl)-D-glycerate. 2-(alpha-D-Mannosyl)-3-phosphoglycerate + H2O <=> 2-O-(alpha-D-Mannosyl)-D-glycerate + Orthophosphate (R05790, EC 3.1.3.70). Catalysed by mannosyl-3-phosphoglycerate phosphatase: EYZ66_04545.
- L-Alanine <=> Pyruvate. L-Alanine + NAD+ + H2O <=> Pyruvate + Ammonia + NADH + H+ (R00396, EC 1.4.1.1). Catalysed by alanine dehydrogenase: ald (EYZ66_03660).
- L-Alanine <=> D-Alanine (R00401, EC 5.1.1.1). Catalysed by alanine racemase: alr (EYZ66_07945).
- 2,3-Dihydroxytoluene <=> 2-Hydroxy-6-keto-2,4-heptadienoate. 2,3-Dihydroxytoluene + Oxygen <=> 2-Hydroxy-6-keto-2,4-heptadienoate (R04089, EC 1.13.11.2). Catalysed by catechol 2,3-dioxygenase: EYZ66_02615.
- 4-Guanidinobutanamide <=> 4-Guanidinobutanoate. 4-Guanidinobutanamide + H2O <=> 4-Guanidinobutanoate + Ammonia (R03180, EC 3.5.1.4). Catalysed by amidase: EYZ66_00430, EYZ66_11310.
- D-Arginine <=> 5-Guanidino-2-oxopentanoate. D-Arginine + 2-Oxo acid <=> 5-Guanidino-2-oxopentanoate + D-Amino acid (R02924, EC 2.6.1.21). Catalysed by D-alanine transaminase: EYZ66_07940.
- Indole <=> L-Tryptophan. L-Serine + Indole <=> L-Tryptophan + H2O (R00674, EC 4.2.1.20). Catalysed by tryptophan synthase alpha chain: EYZ66_05690; tryptophan synthase beta chain: trpB.
- Pyridoxal phosphate <=> Pyridoxamine phosphate. Pyridoxamine phosphate + H2O + Oxygen <=> Pyridoxal phosphate + Ammonia + Hydrogen peroxide (R00277, EC 1.4.3.5). Catalysed by pyridoxamine 5'-phosphate oxidase: pdxH.
- D-Glucono-1,5-lactone <=> D-Glucose. D-Glucose + Ubiquinone <=> D-Glucono-1,5-lactone + Ubiquinol (R06620, EC 1.1.5.2). Catalysed by quinoprotein glucose dehydrogenase: EYZ66_08455.
- Androstenedione <=> Androsta-1,4-diene-3,17-dione. Androstenedione + Acceptor <=> Androsta-1,4-diene-3,17-dione + Reduced acceptor (R09884, EC 1.3.99.4). Catalysed by 3-oxosteroid 1-dehydrogenase: EYZ66_12890.
- Androsta-1,4-diene-3,17-dione <=> 9alpha-Hydroxyandrosta-1,4-diene-3,17-dione. Androsta-1,4-diene-3,17-dione + 2 Reduced ferredoxin + 2 H+ + Oxygen <=> 9alpha-Hydroxyandrosta-1,4-diene-3,17-dione + 2 Oxidized ferredoxin + H2O (R09860, EC 1.14.15.30). Catalysed by 3-ketosteroid 9alpha-monooxygenase subunit A: EYZ66_12990, EYZ66_13035.
- 3-Hydroxy-9,10-secoandrosta-1,3,5(10)-triene-9,17-dione <=> 3,4-Dihydroxy-9,10-secoandrosta-1,3,5(10)-triene-9,17-dione. 3-Hydroxy-9,10-secoandrosta-1,3,5(10)-triene-9,17-dione + Reduced FMN + Oxygen <=> 3,4-Dihydroxy-9,10-secoandrosta-1,3,5(10)-triene-9,17-dione + FMN + H2O (R09819, EC 1.14.14.12). Catalysed by 3-hydroxy-9,10-secoandrosta-1,3,5(10)-triene-9,17-dione monooxygenase: EYZ66_12955.
- 3,4-Dihydroxy-9,10-secoandrosta-1,3,5(10)-triene-9,17-dione <=> 3-Hydroxy-5,9,17-trioxo-4,5:9,10-disecoandrosta-1(10),2-dien-4-oate. 3,4-Dihydroxy-9,10-secoandrosta-1,3,5(10)-triene-9,17-dione + Oxygen <=> 3-Hydroxy-5,9,17-trioxo-4,5:9,10-disecoandrosta-1(10),2-dien-4-oate (R04597, EC 1.13.11.25). Catalysed by 3,4-dihydroxy-9,10-secoandrosta-1,3,5(10)-triene-9,17-dione 4,5-dioxygenase: EYZ66_12950.
- 3-Hydroxy-5,9,17-trioxo-4,5:9,10-disecoandrosta-1(10),2-dien-4-oate <=> 3-[(3aS,4S,7aS)-7a-Methyl-1,5-dioxo-octahydro-1H-inden-4-yl]propanoate. 3-Hydroxy-5,9,17-trioxo-4,5:9,10-disecoandrosta-1(10),2-dien-4-oate + H2O <=> 3-[(3aS,4S,7aS)-7a-Methyl-1,5-dioxo-octahydro-1H-inden-4-yl]propanoate + (2Z,4Z)-2-Hydroxyhexa-2,4-dienoate (R09883, EC 3.7.1.17). Catalysed by 4,5:9,10-diseco-3-hydroxy-5,9,17-trioxoandrosta-1(10),2-diene-4-oate hydrolase: EYZ66_12960.
- 3-[(3aS,4S,7aS)-7a-Methyl-1,5-dioxo-octahydro-1H-inden-4-yl]propanoate <=> 3-[(3aS,4S,7aS)-7a-Methyl-1,5-dioxo-octahydro-1H-inden-4-yl]propanoyl-CoA. ATP + 3-[(3aS,4S,7aS)-7a-Methyl-1,5-dioxo-octahydro-1H-inden-4-yl]propanoate + CoA <=> AMP + Diphosphate + 3-[(3aS,4S,7aS)-7a-Methyl-1,5-dioxo-octahydro-1H-inden-4-yl]propanoyl-CoA (R10769, EC 6.2.1.41). Catalysed by HIP---CoA ligase: EYZ66_12945.
- Thymine <=> Thymidine. Thymidine + Orthophosphate <=> Thymine + 2-Deoxy-D-ribose 1-phosphate (R01570, EC 2.4.2.2). Catalysed by purine/pyrimidine-nucleoside phosphorylase: EYZ66_04610.
- Thymidine <=> dTMP. ATP + Thymidine <=> ADP + dTMP (R01567, EC 2.7.1.21). Catalysed by thymidine kinase: EYZ66_02445, EYZ66_08440.
- dTTP <=> dTMP. dTTP + H2O <=> dTMP + Diphosphate (R11323, EC 3.6.1.9, 3.6.1.-). Catalysed by nucleoside triphosphate diphosphatase: EYZ66_07625; nucleoside triphosphate pyrophosphatase: EYZ66_10930.
- Thymidine <=> dTMP. dTMP + H2O <=> Thymidine + Orthophosphate (R01569, EC 3.1.3.5). Catalysed by 5'-nucleotidase: EYZ66_07060.
- Toluene <=> o-Cresol. Toluene + Oxygen + NADH + H+ <=> o-Cresol + NAD+ + H2O (R03560, EC 1.14.13.243). Catalysed by phenol/toluene 2-monooxygenase (NADH) P3/A3: EYZ66_02635; phenol/toluene 2-monooxygenase (NADH) P1/A1: EYZ66_02645; phenol/toluene 2-monooxygenase (NADH) P2/A2: EYZ66_02640; phenol/toluene 2-monooxygenase (NADH) P4/A4: EYZ66_02630; phenol/toluene 2-monooxygenase (NADH) P5/A5: EYZ66_02625; phenol/toluene 2-monooxygenase (NADH) P0/A0: EYZ66_02650.
- o-Cresol <=> 2,3-Dihydroxytoluene. o-Cresol + Oxygen + NADH + H+ <=> 2,3-Dihydroxytoluene + NAD+ + H2O (R03608, EC 1.14.13.243). Catalysed by phenol/toluene 2-monooxygenase (NADH) P3/A3: EYZ66_02635; phenol/toluene 2-monooxygenase (NADH) P1/A1: EYZ66_02645; phenol/toluene 2-monooxygenase (NADH) P2/A2: EYZ66_02640; phenol/toluene 2-monooxygenase (NADH) P4/A4: EYZ66_02630; phenol/toluene 2-monooxygenase (NADH) P5/A5: EYZ66_02625; phenol/toluene 2-monooxygenase (NADH) P0/A0: EYZ66_02650.
- 3-Hydroxypimeloyl-CoA <=> 3-Oxopimeloyl-CoA. 3-Hydroxypimeloyl-CoA + NAD+ <=> 3-Oxopimeloyl-CoA + NADH + H+ (R05305, EC 1.1.1.35). Catalysed by 3-hydroxyacyl-CoA dehydrogenase / enoyl-CoA hydratase / 3-hydroxybutyryl-CoA epimerase: EYZ66_09920.
- Biotin <=> Biotinyl-5'-AMP. ATP + Biotin <=> Diphosphate + Biotinyl-5'-AMP (R01074, EC 6.3.4.15). Catalysed by BirA family transcriptional regulator, biotin operon repressor / biotin---[acetyl-CoA-carboxylase] ligase: EYZ66_11715.
- Biotinyl-5'-AMP <=> Holo-[carboxylase]. Biotinyl-5'-AMP + Apo-[carboxylase] <=> AMP + Holo-[carboxylase] (R05145, EC 6.3.4.15). Catalysed by BirA family transcriptional regulator, biotin operon repressor / biotin---[acetyl-CoA-carboxylase] ligase: EYZ66_11715.
- HCO3- <=> CO2. HCO3- + H+ <=> CO2 + H2O (R10092, EC 4.2.1.1). Catalysed by carbonic anhydrase: EYZ66_10550.
- Maltose <=> D-Glucose. Maltose + H2O <=> 2 D-Glucose (R00028, EC 3.2.1.20). Catalysed by alpha-glucosidase: EYZ66_09490.
- Maltose <=> D-Glucose. Amylose + n D-Glucose <=> n Maltose (R05196, EC 2.4.1.25). Catalysed by 4-alpha-glucanotransferase: malQ.
- S-Adenosyl-L-homocysteine <=> S-Inosyl-L-homocysteine. S-Adenosyl-L-homocysteine + H2O <=> S-Inosyl-L-homocysteine + Ammonia (R00193, EC 3.5.4.28). Catalysed by 5-methylthioadenosine/S-adenosylhomocysteine deaminase: EYZ66_10340.
- Tetrahydrobiopterin <=> 7,8-Dihydrobiopterin. Tetrahydrobiopterin + NADP+ <=> 7,8-Dihydrobiopterin + NADPH + H+ (R11765, EC 1.5.1.3). Catalysed by dihydrofolate reductase: EYZ66_12260.
- O-Acetyl-L-serine <=> S-Sulfo-L-cysteine. O-Acetyl-L-serine + Thiosulfate <=> S-Sulfo-L-cysteine + Acetate (R03132, EC 2.5.1.144). Catalysed by S-sulfo-L-cysteine synthase (O-acetyl-L-serine-dependent): cysM (EYZ66_07635).
- Naringenin <=> Naringenin 7-O-beta-D-glucoside. Naringenin 7-O-beta-D-glucoside + H2O <=> Naringenin + beta-D-Glucose (R13081, EC 3.2.1.21). Catalysed by beta-glucosidase: EYZ66_02915, EYZ66_04770, EYZ66_13910.
- (S)-4-Hydroxymandelonitrile <=> Dhurrin. Dhurrin + H2O <=> (S)-4-Hydroxymandelonitrile + beta-D-Glucose (R10035, EC 3.2.1.21). Catalysed by beta-glucosidase: EYZ66_02915, EYZ66_04770, EYZ66_13910.
- Galactosylceramide <=> Sulfatide. Sulfatide + H2O <=> Galactosylceramide + Sulfate (R04856, EC 3.1.6.1). Catalysed by arylsulfatase: EYZ66_09050.
- Reduced FMN <=> Prenylated FMNH2. Dimethylallyl phosphate + Reduced FMN <=> Prenylated FMNH2 + Orthophosphate (R11225, EC 2.5.1.129). Catalysed by flavin prenyltransferase: EYZ66_12175.
- S-(Hydroxymethyl)glutathione <=> S-Formylglutathione. S-(Hydroxymethyl)glutathione + NAD+ <=> S-Formylglutathione + NADH + H+ (R06983, EC 1.1.1.284). Catalysed by S-(hydroxymethyl)glutathione dehydrogenase / alcohol dehydrogenase: EYZ66_00385, EYZ66_01300.
- S-Formylglutathione <=> Formate. S-Formylglutathione + H2O <=> Formate + Glutathione (R00527, EC 3.1.2.12). Catalysed by S-formylglutathione hydrolase: fghA (EYZ66_00380), fghA (EYZ66_01305).
- (GalNAc)2 (GlcA)1 (S)2 <=> DWA-2. G12336 + H2O <=> DWA-2 + N-Acetylgalactosamine 4-sulfate (R07825, EC 3.2.1.35). Catalysed by hyaluronoglucosaminidase: EYZ66_06715.
- Molybdoenzyme molybdenum cofactor <=> Guanylyl molybdenum cofactor. Molybdoenzyme molybdenum cofactor + GTP <=> Guanylyl molybdenum cofactor + Diphosphate (R11581, EC 2.7.7.77). Catalysed by molybdenum cofactor guanylyltransferase: mobA (EYZ66_07595).
- Molybdoenzyme molybdenum cofactor <=> Cytidylyl molybdenum cofactor. Molybdoenzyme molybdenum cofactor + CTP <=> Cytidylyl molybdenum cofactor + Diphosphate (R11582, EC 2.7.7.76). Catalysed by molybdenum cofactor cytidylyltransferase: EYZ66_12810.
- 5-Oxoproline <=> L-Glutamate. ATP + 5-Oxoproline + 2 H2O <=> ADP + Orthophosphate + L-Glutamate (R00251, EC 3.5.2.9). Catalysed by 5-oxoprolinase (ATP-hydrolysing) subunit A: pxpA (EYZ66_07930).
- UDP-2,3-diacetamido-2,3-dideoxy-alpha-D-mannuronate <=> UDP-2,3-dideoxy-2-acetamido-3-acetamidino-alpha-D-mannuronic acid (R12586). Catalysed by aminotransferase: EYZ66_11560.
- Propanoate <=> Propanoyl-CoA. ATP + Propanoate + CoA <=> AMP + Diphosphate + Propanoyl-CoA (R00925, EC 6.2.1.1, 6.2.1.17). Catalysed by acetyl-CoA synthetase: acs; propionyl-CoA synthetase: prpE (EYZ66_06540).
